One subsystem of Path2Models BMID000000141996, a genome-scale metabolic model of Shewanella baltica (strain OS223): 5 reactions and 8 genes.
The model assigns no subsystems; reactions are grouped by the KEGG pathway of their KEGG reaction, so a group may be only a fragment of its pathway. Arrows are two-way because the pipeline did not curate directions.

1. Glutathione: 15-HPETE oxidoreductase, EC 1.11.1.9
   15(S)-HPETE(1-) + 2 glutathione ⇌ glutathione disulfide(2-) + H2O + 15(S)-HETE(1-)  (intracellular)
   Genes: Sbal223_1341 or Sbal223_2975
   KEGG R07035

2. Glutathione: 5-HPETE oxidoreductase, EC 1.11.1.9
   2 glutathione + 5(S)-HPTE ⇌ glutathione disulfide(2-) + H2O + 5-hydroxy-6E,8Z,11Z,14Z-icosatetraenoate  (intracellular)
   Genes: Sbal223_1341 or Sbal223_2975
   KEGG R07034

3. Phosphatidylcholine 2-acylhydrolase, EC 3.1.1.4
   arachidonate + 1-acylglycerophosphocholine ⇌ a 1,2-diacyl-sn-glycero-3-phosphocholine + H2O  (intracellular)
   Genes: Sbal223_0952
   KEGG R01317

4. (5-Glutamyl)-peptide:amino-acid 5-glutamyltransferase, EC 2.3.2.2
   H(+) + an L-amino acid + leukotriene C4 ⇌ 5-L-glutamyl amino acid + leukotriene D4  (intracellular)
   Genes: Sbal223_1727 or Sbal223_3632 or MetaCyc_GJ6Y_1790_MONOMER or MetaCyc_GJ6Y_3743_MONOMER
   KEGG R03867

5. (7E,9E,11Z,14Z)-(5S,6S)-5,6-Epoxyicosa-7,9,11,14-tetraenoate hydrolase, EC 3.3.2.6
   H2O + leukotriene A4(1-) ⇌ leukotriene B4(1-)  (intracellular)
   Genes: MetaCyc_GJ6Y_3079_MONOMER
   KEGG R03057

Genes: Sbal223_1341, Sbal223_2975, Sbal223_0952, Sbal223_1727, Sbal223_3632, MetaCyc_GJ6Y_1790_MONOMER, MetaCyc_GJ6Y_3743_MONOMER, MetaCyc_GJ6Y_3079_MONOMER

Subsystem: Arachidonic acid metabolism